One subsystem of KBase model GCF_000758685.1, a genome-scale metabolic model of Paenibacillus stellifer: 8 reactions and 5 genes.
The model file names no subsystems; reactions are grouped by the subsystem or pathway that their identifiers have in BiGG, VMH, KEGG or MetaCyc, so a group may be only a fragment of its pathway.

1. 5-methyltetrahydrofolate:NADP+ oxidoreductase, EC 1.5.1.20
   NADP + 5-Methyltetrahydrofolate <-> NADPH + H+ + 5-10-Methylenetetrahydrofolate  (cytosol)
   Genes: PSTEL_RS11820
   KEGG R01224

2. 5,10-methylenetetrahydrofolate:NADP+ oxidoreductase, EC 1.5.1.5
   NADP + 5-10-Methylenetetrahydrofolate <-> NADPH + 5-10-Methenyltetrahydrofolate  (cytosol)
   Genes: PSTEL_RS17500
   KEGG R01220

3. 5,10-Methenyltetrahydrofolate 5-hydrolase(decyclizing), EC 3.5.4.9
   H2O + 5-10-Methenyltetrahydrofolate <-> H+ + 10-Formyltetrahydrofolate  (cytosol)
   Genes: PSTEL_RS24515 or PSTEL_RS17500
   KEGG R01655

4. Formate:tetrahydrofolate ligase (ADP-forming), EC 6.3.4.3
   ATP + Formate + Tetrahydrofolate <-> ADP + Phosphate + 10-Formyltetrahydrofolate  (cytosol)
   Genes: PSTEL_RS24515
   KEGG R00943

5. 5-methyltetrahydrofolate:NAD+ oxidoreductase, EC 1.5.1.20
   NAD + 5-Methyltetrahydrofolate <-> NADH + H+ + 5-10-Methylenetetrahydrofolate  (cytosol)
   Genes: PSTEL_RS11820
   KEGG R07168

6. 5-Formyltetrahydrofolate cyclo-ligase (ADP-forming), EC 6.3.3.2
   ATP + 5-Formyltetrahydrofolate -> ADP + Phosphate + 5-10-Methenyltetrahydrofolate  (cytosol)
   Genes: PSTEL_RS05790
   KEGG R02301

7. 5,6,7,8-Tetrahydrofolate:NADP+ oxidoreductase, EC 1.5.1.3
   NADP + Tetrahydrofolate <-> NADPH + H+ + Dihydrofolate  (cytosol)
   Genes: PSTEL_RS14890
   KEGG R00939

8. Dihydrofolate:NADP+ oxidoreductase, EC 1.5.1.3
   NADP + Dihydrofolate <-> NADPH + H+ + Folate  (cytosol)
   Genes: PSTEL_RS14890
   KEGG R02236

Subsystem: One carbon pool by folate